Gut microbiome atlas model msp_0368c: genome-scale metabolic model of Aeromonas veronii (metagenomic species pangenome msp_0368c)
An automatically built model of a metagenomic species pangenome from the Human Gut Microbiome Atlas. It has no gene rules.

The model has 1984 reactions, 1847 metabolites and 0 genes. Metabolites by compartment: cytosol 1689, boundary 152, extracellular 5, extracellularC 1.
The model file names no subsystems; reactions are grouped by the subsystem or pathway that their identifiers have in BiGG, VMH, KEGG or MetaCyc, so a group may be only a fragment of its pathway.

Subsystems (reactions, genes):
- Reactions with no subsystem: 584, 0
- Transport: 170, 0
- Exchange and demand reactions: 143, 0
- Purine metabolism: 83, 0
- Pyrimidine metabolism: 57, 0
- Fatty acid biosynthesis: 39, 0
- Arginine and proline metabolism: 34, 0
- Cysteine and methionine metabolism: 30, 0
- Glycolysis / Gluconeogenesis: 25, 0
- Glycine, serine and threonine metabolism: 24, 0
- Ubiquinone and other terpenoid-quinone biosynthesis: 23, 0
- Alanine, aspartate and glutamate metabolism: 22, 0
- Porphyrin and chlorophyll metabolism: 21, 0
- Nicotinate and nicotinamide metabolism: 19, 0
- Phenylalanine, tyrosine and tryptophan biosynthesis: 19, 0
- Pentose phosphate pathway: 19, 0
- Metabolism of xenobiotics by cytochrome P450: 19, 0
- Amino sugar and nucleotide sugar metabolism: 18, 0
- Fatty acid elongation: 18, 0
- Lipopolysaccharide biosynthesis: 18, 0
- Aminoacyl-tRNA biosynthesis: 18, 0
- Pyruvate metabolism: 16, 0
- Pantothenate and CoA biosynthesis: 15, 0
- Starch and sucrose metabolism: 15, 0
- Vitamin B6 metabolism: 15, 0
- Propanoate metabolism: 15, 0
- Folate biosynthesis: 15, 0
- One carbon pool by folate: 15, 0
- Terpenoid backbone biosynthesis: 15, 0
- Drug metabolism - other enzymes: 15, 0
- Citrate cycle (TCA cycle): 14, 0
- Diterpenoid biosynthesis: 14, 0
- Glyoxylate and dicarboxylate metabolism: 13, 0
- Lysine biosynthesis: 13, 0
- Glycerophospholipid metabolism: 13, 0
- Valine, leucine and isoleucine degradation: 13, 0
- Phenylalanine metabolism: 12, 0
- Fatty Acid Degradation: 12, 0
- Galactose metabolism: 12, 0
- Glycerolipid metabolism: 12, 0
- Histidine metabolism: 12, 0
- Riboflavin metabolism: 11, 0
- Glutathione metabolism: 11, 0
- Valine, leucine and isoleucine biosynthesis: 11, 0
- Nitrogen metabolism: 9, 0
- Steroid hormone biosynthesis: 9, 0
- alpha-Linolenic acid metabolism: 9, 0
- beta-Alanine metabolism: 8, 0
- Thiamine metabolism: 8, 0
- Peptidoglycan biosynthesis: 8, 0
- Ascorbate and aldarate metabolism: 7, 0
- Tyrosine metabolism: 7, 0
- Aminobenzoate degradation: 7, 0
- Selenocompound metabolism: 7, 0
- Methane metabolism: 6, 0
- Inositol phosphate metabolism: 6, 0
- Fructose and mannose metabolism: 6, 0
- Flavonoid biosynthesis: 6, 0
- Benzoate degradation: 6, 0
- Taurine and hypotaurine metabolism: 5, 0
- Pentose and glucuronate interconversions: 5, 0
- Streptomycin biosynthesis: 5, 0
- Sulfur metabolism: 5, 0
- Tryptophan metabolism: 5, 0
- Biotin metabolism: 5, 0
- Cyanoamino acid metabolism: 5, 0
- Geraniol degradation: 5, 0
- D-Glutamine and D-glutamate metabolism: 4, 0
- Lysine degradation: 4, 0
- Butanoate metabolism: 4, 0
- Sphingolipid metabolism: 4, 0
- Primary bile acid biosynthesis: 4, 0
- Biosynthesis of unsaturated fatty acids: 4, 0
- Lipoic acid metabolism: 4, 0
- Drug metabolism - cytochrome P450: 4, 0
- Carbon fixation in photosynthetic organisms: 3, 0
- Retinol metabolism: 3, 0
- Styrene degradation: 3, 0
- Arachidonic acid metabolism: 3, 0
- hydroxylated mugineic acid phytosiderophore biosynthesis: 3, 0
- Carotenoid biosynthesis: 3, 0
- Nitrotoluene degradation: 3, 0
- D-Alanine metabolism: 2, 0
- superpathway of chorismate metabolism: 2, 0
- Biosynthesis of siderophore group nonribosomal peptides: 2, 0
- L-idonate degradation: 2, 0
- Phenylpropanoid biosynthesis: 2, 0
- Xylene degradation: 2, 0
- Limonene and pinene degradation: 2, 0
- Naphthalene degradation: 2, 0
- adenosylcobalamin biosynthesis II (aerobic): 2, 0
- Ether lipid metabolism: 2, 0
- Chloroalkane and chloroalkene degradation: 2, 0
- (aminomethyl)phosphonate degradation: 1, 0
- pyruvate fermentation to acetate and lactate I: 1, 0
- superoxide radicals degradation: 1, 0
- S-methyl-5-thio-alpha-D-ribose 1-phosphate degradation II: 1, 0
- Carbon fixation pathways in prokaryotes: 1, 0
- beta-alanine biosynthesis II: 1, 0
- glycerol degradation V: 1, 0
- Synthesis and degradation of ketone bodies: 1, 0
- superpathway of (Kdo)2-lipid A biosynthesis: 1, 0
- succinoglycan biosynthesis: 1, 0
- sedoheptulose bisphosphate bypass: 1, 0
- L-lysine biosynthesis I: 1, 0
- C5-Branched dibasic acid metabolism: 1, 0
- glycocholate metabolism (bacteria): 1, 0
- phenylmercury acetate degradation: 1, 0
- L-cysteine degradation III: 1, 0
- superpathway of seleno-compound metabolism: 1, 0
- Caprolactam degradation: 1, 0
- arachidonate metabolites biosynthesis: 1, 0
- oleate beta-oxidation (isomerase-dependent, yeast): 1, 0
- Phosphonate and phosphinate metabolism: 1, 0
- D-Arginine and D-ornithine metabolism: 1, 0
- lactose degradation II: 1, 0
- Ethylbenzene degradation: 1, 0
- unsaturated, even numbered fatty acid beta-oxidation: 1, 0
- Butirosin and neomycin biosynthesis: 1, 0
- Isoflavonoid biosynthesis: 1, 0
- Biosynthesis of ansamycins: 1, 0
- formaldehyde oxidation II (glutathione-dependent): 1, 0
- long-chain fatty acid activation: 1, 0
- S-adenosyl-L-methionine cycle I: 1, 0
- Glycosphingolipid biosynthesis - ganglio series: 1, 0
- Penicillin and cephalosporin biosynthesis: 1, 0
- UREA CYCLE: 1, 0
- vancomycin resistance I: 1, 0
- enterobacterial common antigen biosynthesis: 1, 0
- superpathway of cytosolic glycolysis (plants), pyruvate dehydrogenase and TCA cycle: 1, 0
- superpathway of fatty acid biosynthesis II (plant): 1, 0
- superpathway of branched chain amino acid biosynthesis: 1, 0
- superpathway of methylglyoxal degradation: 1, 0
- superpathway of phospholipid biosynthesis I (bacteria): 1, 0
- fructoselysine and psicoselysine degradation: 1, 0
- dehydro-D-arabinono-1,4-lactone biosynthesis: 1, 0
- Fluorobenzoate degradation: 1, 0
- sulfide oxidation III (persulfide dioxygenase): 1, 0
- ketogluconate metabolism: 1, 0
- ATP biosynthesis: 1, 0
- L-leucine degradation I: 1, 0

Biomass reaction Biomass_Bacteria: 54.613 H2O + 59.98 ATP + 0.001787 NAD + 4.5e-05 NADH + 0.000335 NADPH + 0.000112 NADP + 0.000168 CoA + 0.01128 NH3 + 0.000223 FAD + 0.000223 Pyridoxal phosphate + 0.000223 S-Adenosyl-L-methionine + 0.000279 Acetyl-CoA + 0.2557 L-Glutamate + 0.000223 Heme + 0.003008 Mn2+ + 0.5953 Glycine + 0.003008 Zn2+ + 0.4991 L-Alanine + 0.2091 GTP + 0.3334 L-Lysine + 0.2342 L-Aspartate + 0.000223 GSH + 0.00376 Sulfate + 0.2874 L-Arginine + 0.1298 CTP + 0.2557 L-Glutamine + 0.2097 L-Serine + 0.000223 TPP + 0.003008 Cu2+ + 0.1493 L-Methionine + 0.1401 UTP + 0.004512 Ca2+ + 0.05523 L-Tryptophan + 0.18 L-Phenylalanine + 0.134 L-Tyrosine + 3.1e-05 Malonyl-CoA + 9.8e-05 Succinyl-CoA + 0.08899 L-Cysteine + 0.000223 Tetrahydrofolate + 0.004512 Cl- + 0.4378 L-Leucine + 0.02481 dATP + 0.03327 Putrescine + 0.0921 L-Histidine + 0.000223 5-10-Methylenetetrahydrofolate + 0.2148 L-Proline + 0.2342 L-Asparagine + 0.003008 Co2+ + 0.4119 L-Valine + 0.2465 L-Threonine + 0.000223 10-Formyltetrahydrofolate + 0.000223 Chorismate + 0.000223 Riboflavin + 0.02561 dGTP + 0.007519 Mg + 0.006744 Spermidine + 0.2823 L-Isoleucine + 0.000223 5-Methyltetrahydrofolate + 0.02561 dCTP + 0.02481 TTP + 0.000223 Siroheme + 5.5e-05 Bactoprenyl diphosphate + 0.006767 Fe2+ + 0.006767 fe3 + 0.001345 two linked disacharide tripeptide murein units (uncrosslinked, middle of chain) + 0.000605 two disacharide linked murein units, tripeptide crosslinked tetrapeptide (A2pm->D-ala) (middle of chain) + 0.005381 two linked disacharide tetrapeptide murein units (uncrosslinked, middle of chain) + 0.005448 two disacharide linked murein units, tetrapeptide corsslinked tetrapeptide (A2pm->D-ala) (middle of chain) + 0.000673 three disacharide linked murein units (tetrapeptide crosslinked tetrapeptide (A2pm->D-ala) & tetrapeptide corsslinked tetrapeptide (A2pm->D-ala)) (middle of chain) => 59.81 ADP + 58.8062 Phosphate + 0.7498 PPi + 59.81 H+ + Biomass